sucrose biosynthesis III in an organism or community that the file does not name
Subsystem of Scybalousia_sp900543675_corn_gapFilled_adapted (ParkinsonLab/Chicken_microbiome), a genome-scale metabolic model of an organism or community that the file does not name. It holds 4 reactions and 1 gene.
The model file names no subsystems; reactions are grouped by the subsystem or pathway that their identifiers have in BiGG, VMH, KEGG or MetaCyc, so a group may be only a fragment of its pathway.

1. D-glucose-6-phosphate aldose-ketose-isomerase (rxn00558_c0), EC 5.3.1.9
   D-glucose-6-phosphate <-> D-fructose-6-phosphate  (cytosol)
   Genes: k141_747_4523_3357
   KEGG R00771; MetaNetX MNXR106678

2. beta-D-Glucose 6-phosphate ketol-isomerase (rxn02380_c0), EC 5.3.1.9
   beta-D-Glucose 6-phosphate <-> D-fructose-6-phosphate  (cytosol)
   Genes: k141_747_4523_3357

3. alpha-D-Glucose 6-phosphate ketol-isomerase (rxn01977_c0), EC 5.3.1.9
   D-glucose-6-phosphate <-> beta-D-Glucose 6-phosphate  (cytosol)
   Genes: k141_747_4523_3357

4. alpha-D-Glucose 6-phosphate ketol-isomerase (rxn15364_c0), EC 5.3.1.9
   6-O-phosphonato-alpha-D-glucopyranose <-> 6-O-phosphonato-beta-D-fructofuranose  (cytosol)
   Genes: k141_747_4523_3357